Fructose and mannose metabolism in an organism or community that the file does not name
Subsystem of Skeletal Muscle ['T1(81446)'] (ACabbia/tissueModels-distance), a genome-scale metabolic model of an organism or community that the file does not name. It holds 12 reactions and 17 genes.
The model file names no subsystems; reactions are grouped by the subsystem or pathway that their identifiers have in BiGG, VMH, KEGG or MetaCyc, so a group may be only a fragment of its pathway.

- ATP(4-) + L-fucose → ADP(3-) + L-fucopyranose 1-phosphate + H+ in the cytoplasm. Fucokinase (EC 2.7.1.52), encoded by HGNC:29500.
- L-fucopyranose 1-phosphate + GTP(4-) + H+ ⇌ GDP-L-fucose(2-) + diphosphate(3-) in the cytoplasm. fucose-1-phosphate guanylyltransferase (EC 2.7.7.30), encoded by HGNC:19661 or HGNC:3825.
- GDP-4-dehydro-6-deoxy-alpha-D-mannose(2-) + H+ + NADPH(4-) → GDP-L-fucose(2-) + NADP(3-) in the cytoplasm. GDP-L-fucose synthase (EC 1.1.1.271), encoded by HGNC:12390.
- D-glucopyranose + H+ + NADPH(4-) → NADP(3-) + sorbitol in the cytoplasm. aldose reductase (EC 1.1.1.19, 1.1.1.2, 1.1.1.21), encoded by HGNC:380 or HGNC:381 or HGNC:389.
- NAD(1-) + sorbitol → D-fructose + H+ + NADH(2-) in the cytoplasm. sorbitol dehydrogenase (EC 1.1.1.14, 1.1.1.15), encoded by HGNC:11184.
- D-fructose + ITP(3-) → D-fructose 6-phosphate(2-) + H+ + IDP(3-) in the cytoplasm. Glycolysis / Glyconeogenesis EC:2.7.1.1, encoded by HGNC:4922 or HGNC:4923 or HGNC:4925.
- ATP(4-) + D-fructose 6-phosphate(2-) → ADP(3-) + beta-D-fructofuranose 2,6-bisphosphate(4-) + H+ in the cytoplasm. 6-phosphofructo-2-kinase (EC 2.7.1.105), encoded by HGNC:8872 or HGNC:8873 or HGNC:8874 or HGNC:8875.
- beta-D-fructofuranose 2,6-bisphosphate(4-) + H2O → D-fructose 6-phosphate(2-) + phosphate in the cytoplasm. Fructose-2,6-bisphosphate 2-phosphatase (EC 3.1.3.46), encoded by HGNC:3606 or HGNC:3607 or HGNC:8872 or HGNC:8873 or HGNC:8874 or HGNC:8875.
- dATP(4-) + D-fructose → dADP(3-) + D-fructose 6-phosphate(2-) + H+ in the cytoplasm. Glycolysis / Glyconeogenesis EC:2.7.1.1, encoded by HGNC:4922 or HGNC:4923 or HGNC:4925.
- ATP(4-) + D-glyceraldehyde → ADP(3-) + glyceraldehyde 3-phosphate(2-) + H+ in the cytoplasm. triokinase (EC 2.7.1.28), no gene assigned.
- ITP(3-) + D-mannose → H+ + IDP(3-) + D-mannose 6-phosphate in the cytoplasm. Glycolysis / Glyconeogenesis EC:2.7.1.1, encoded by HGNC:4922 or HGNC:4923 or HGNC:4925.
- dATP(4-) + D-mannose → dADP(3-) + H+ + D-mannose 6-phosphate in the cytoplasm. Glycolysis / Glyconeogenesis EC:2.7.1.1, encoded by HGNC:4922 or HGNC:4923 or HGNC:4925.

Genes: HGNC:19661, HGNC:3825, HGNC:3606, HGNC:3607, HGNC:8872, HGNC:8873, HGNC:8874, HGNC:8875, HGNC:29500, HGNC:12390, HGNC:11184, HGNC:380, HGNC:381, HGNC:389, HGNC:4922, HGNC:4923, HGNC:4925